Reactions with no subsystem in Metallosphaera cuprina (strain Ar-4) (part 1 of 3)
Subsystem of Path2Models BMID000000141312, a genome-scale metabolic model of Metallosphaera cuprina (strain Ar-4). It holds 381 reactions and 274 genes.

- H(+) + thioredoxin + trioxidosulfanidosulfate(1-) + O-acetyl-L-serine zwitterion <-> thioredoxin disulfide + acetate + L-cysteine zwitterion + HSO(3)(-) in the intracellular. O3-acetyl-L-serine:thiosulfate 2-amino-2-carboxyethyltransferase (reducing, L-cysteine-forming) (EC 2.5.1.47, 2.5.1.49, 4.2.99.8), encoded by MCUP_RS03190 [Mcup_0623].
- citrate <-> acetate + oxaloacetate in the intracellular. citrate oxaloacetate-lyase (forming acetate from the pro-S carboxymethyl group of citrate) (EC 4.1.3.6), encoded by MCUP_RS07990 [Mcup_1695] or MCUP_RS03640 [Mcup_0716] or gltA [Mcup_1787].
- H(+) + S-adenosyl-L-homocysteine + acetate + precorrin-6A <-> precorrin-5(8-) + S-adenosyl-L-methionine + H2O in the intracellular. MNXR32316_i (EC 2.1.1.152), encoded by MetaCyc_GHTI_1435_MONOMER.
- H(+) + a 2'-O-methylguanosine18 in tRNA + S-adenosyl-L-homocysteine <-> S-adenosyl-L-methionine + a guanosine18 in tRNA in the intracellular. MNXR56999_i (EC 2.1.1.34), encoded by MetaCyc_GHTI_2021_MONOMER.
- S-adenosyl-L-homocysteine + a methylated methyl acceptor <-> S-adenosyl-L-methionine + a demethylated methyl acceptor in the intracellular. MNXR49698_i (EC 2.1.1.-), no gene assigned.
- 2 H(+) + S-adenosyl-L-methionine + cobalt-precorrin-7 <-> CO(2) + S-adenosyl-L-homocysteine + cobalt-precorrin-8x in the intracellular. MNXR9219_i (EC 2.1.1.196), no gene assigned.
- cobalt-precorrin-8x <-> cobyrinate in the intracellular. MNXR37818_i, encoded by MetaCyc_GHTI_197_MONOMER.
- 2 H2O + 2 ATP + 2 L-glutamine zwitterion + cobyrinate <-> 3 H(+) + 2 ADP + 2 L-glutamate + 2 phosphate + cob(II)yrinic acid a,c diamide(4-) in the intracellular. MNXR63614_i (EC 6.3.5.11), encoded by MetaCyc_GHTI_45_MONOMER or MetaCyc_GHTI_1565_MONOMER.
- 3 H(+) + flavin mononucleotide + 2 cob(I)yrinate a,c-diamide <-> FMNH2 + 2 cob(II)yrinic acid a,c diamide(4-) in the intracellular. MNXR62101_i (EC 1.16.8.1), encoded by MetaCyc_GHTI_1052_MONOMER.
- H(+) + NADH(2-) + FMNH2 + dioxygen <-> 5,6-dimethylbenzimidazole + D-erythrose 4-phosphate(2-) + unknown + NAD(+) in the intracellular. MNXR23444_i (EC 1.14.99.40), encoded by MetaCyc_GHTI_1052_MONOMER.
- CoA + pyruvate + NAD(+) <-> NADH(2-) + CO(2) + acetyl-CoA(4-) in the intracellular. pyruvate:NAD+ 2-oxidoreductase (CoA-acetylating) (EC 1.2.1.-, 1.2.1.51, 1.2.4.1, 1.8.1.4, 2.3.1.12), encoded by MCUP_RS01420 [Mcup_0278] or MCUP_RS01610 [Mcup_0313] or MCUP_RS03500 [Mcup_0680] or MCUP_RS05455 [Mcup_1163] or MCUP_RS07460 [Mcup_1586] or MCUP_RS07465 [Mcup_1587] or MCUP_RS07470 [Mcup_1588] or MCUP_RS07475 [Mcup_1589] or porB [Mcup_1758] or MCUP_RS08305 [Mcup_1759] or MCUP_RS08310 [Mcup_1760] or MCUP_RS08315 [Mcup_1761] or MetaCyc_GHTI_1350_MONOMER.
- acetyl-CoA(4-) + Carboxybiotin-carboxyl-carrier protein <-> malonyl-CoA(5-) + Holo-[carboxylase] in the intracellular. Acetyl-CoA:carbon-dioxide ligase (ADP-forming) (EC 6.4.1.2), encoded by MCUP_RS04335 [Mcup_0858] or MCUP_RS09105 [Mcup_1925] or MCUP_RS09110 [Mcup_1926].
- ATP + bicarbonate + Holo-[carboxylase] <-> Carboxybiotin-carboxyl-carrier protein + ADP + phosphate in the intracellular. biotin-carboxyl-carrier-protein:carbon-dioxide ligase (ADP-forming) (EC 6.3.4.14), encoded by MCUP_RS04335 [Mcup_0858] or MCUP_RS09105 [Mcup_1925] or MCUP_RS09110 [Mcup_1926].
- 5,6,7,8-tetrahydrosarcinapterin + acetyl-CoA(4-) <-> 5-methyltetrahydrosarcinapterin(4-) + CoA + carbon monoxide(1+) in the intracellular. Tetrahydrosarcinapterin + Acetyl-CoA <=> 5-Methyl-H4SPT + CoA + CO (EC 2.3.1.-), encoded by cutC [Mcup_1492] or cutB [Mcup_1493] or cutB [Mcup_1768] or MCUP_RS08345 [Mcup_1769].
- H(+) + ADP + phosphate + malonyl-CoA <-> acetyl-CoA(4-) + ATP + bicarbonate in the intracellular. MNXR61852_i (EC 6.4.1.2), encoded by MetaCyc_GHTI_882_MONOMER or MetaCyc_GHTI_1952_MONOMER or MetaCyc_GHTI_1953_MONOMER.
- H(+) + ADP + phosphate + (S)-methylmalonyl-CoA <-> ATP + bicarbonate + propanoyl-CoA in the intracellular. MNXR62080_i (EC 6.4.1.3), encoded by MetaCyc_GHTI_882_MONOMER or MetaCyc_GHTI_1952_MONOMER or MetaCyc_GHTI_1953_MONOMER.
- oxaloacetate + phosphate <-> bicarbonate + phosphoenolpyruvate in the intracellular. MNXR6776_i (EC 4.1.1.31), encoded by MetaCyc_GHTI_1270_MONOMER.
- 2 H(+) + carbamoyl phosphate(2-) + 2 ADP + phosphate <-> NH4(+) + 2 ATP + bicarbonate in the intracellular. R07641 (EC 6.3.4.16, 6.3.5.5), encoded by MetaCyc_GHTI_306_MONOMER or MetaCyc_GHTI_307_MONOMER.
- H(+) + NH4(+) <-> NH4(+) in the intracellular. MNXR24226_i, no gene assigned.
- H(+) + H2O + 2,5-diamino-6-(5-phospho-D-ribitylamino)pyrimidin-4(3H)-one <-> 5-amino-6-(5-phospho-D-ribitylamino)uracil + NH4(+) in the intracellular. MNXR55300_i (EC 3.5.4.-), no gene assigned.
- 4 H(+) + H2O + 4 porphobilinogen(1-) <-> 4 H(+) + 4 NH4(+) + hydroxymethylbilane in the intracellular. MNXR37222_i (EC 2.5.1.61), encoded by MetaCyc_GHTI_1879_MONOMER.
- H2O + uroporphyrinogen III(8-) <-> hydroxymethylbilane in the intracellular. MNXR32575_i (EC 4.2.1.75), encoded by MetaCyc_GHTI_1878_MONOMER.
- H2O + monocarboxylic acid amide <-> H(+) + NH4(+) + fatty acid anion in the intracellular. Monocarboxylic acid amide amidohydrolase (EC 3.5.1.4), encoded by MetaCyc_GHTI_1271_MONOMER.
- H(+) + fatty acid anion + phosphate <-> acyl monophosphate + H2O in the intracellular. Acyl phosphate phosphohydrolase (EC 3.6.1.7), encoded by MetaCyc_GHTI_552_MONOMER.
- ADP + phosphate + diphthamide in eEF-2 <-> diphthine in eEF-2 + NH4(+) + ATP in the intracellular. MNXR37090_i (EC 6.3.1.14), no gene assigned.
- H(+) + diphthine in eEF-2 + S-adenosyl-L-homocysteine <-> S-adenosyl-L-methionine + 2-[3-carboxy-3-(dimethylammonio)propyl]-L-histidine in eEF-2 in the intracellular. MNXR21425_i (EC 2.1.1.98), encoded by MetaCyc_GHTI_509_MONOMER.
- H(+) + S-adenosyl-L-homocysteine + 2-[3-carboxy-3-(dimethylammonio)propyl]-L-histidine in eEF-2 <-> S-adenosyl-L-methionine + 2-[3-carboxy-3-(methylammonio)propyl]-L-histidine in eEF-2 in the intracellular. MNXR21426_i (EC 2.1.1.98), encoded by MetaCyc_GHTI_509_MONOMER.
- H(+) + S-adenosyl-L-homocysteine + 2-[3-carboxy-3-(methylammonio)propyl]-L-histidine in eEF-2 <-> S-adenosyl-L-methionine + 2-(3-carboxy-3-aminopropyl)-L-histidine in eEF-2 in the intracellular. MNXR37393_i (EC 2.1.1.98), encoded by MetaCyc_GHTI_509_MONOMER.
- H(+) + 5'-S-methyl-5'-thioadenosine + 2-(3-carboxy-3-aminopropyl)-L-histidine in eEF-2 <-> S-adenosyl-L-methionine + an L-histidine in eEF-2 in the intracellular. MNXR49457_i, no gene assigned.
- H(+) + S-adenosyl-L-homocysteine + cobalt-precorrin-7 <-> S-adenosyl-L-methionine + cobalt-precorrin-6B in the intracellular. MNXR17541_i (EC 2.1.1.-), no gene assigned.
- H(+) + cobalt-precorrin-6A + NADPH <-> cobalt-precorrin-6B + NADP(+) in the intracellular. MNXR1262_i, no gene assigned.
- H(+) + N-acetyl-L-2-aminoadipate 6-phosphate + NADPH <-> N-acetyl-L-2-aminoadipate semialdehyde + NADP(+) + phosphate in the intracellular. MNXR22677_i, encoded by MetaCyc_GHTI_1936_MONOMER.
- 2-oxoglutarate + N-acetyl-L-lysine <-> N-acetyl-L-2-aminoadipate semialdehyde + L-glutamate in the intracellular. MNXR37658_i, encoded by MetaCyc_GHTI_1931_MONOMER.
- preQ0 at position 15 of an archaeal tRNA + H2O + L-glutamine zwitterion <-> archaeosine at position 15 of an archaeal tRNA + L-glutamate in the intracellular. MNXR37519_i (EC 2.6.1.-), no gene assigned.
- 3 H(+) + NH4(+) + 2 reduced ferredoxin + 2-oxoglutarate <-> 2 oxidized ferredoxin + H2O + L-glutamate in the intracellular. L-glutamate:ferredoxin oxidoreductase (deaminating) (EC 1.4.7.1), encoded by MetaCyc_GHTI_410_MONOMER.
- CO(2) + 2 reduced ferredoxin + succinyl-CoA <-> CoA + 2 oxidized ferredoxin + 2-oxoglutarate in the intracellular. MNXR61480_i (EC 1.2.7.3), encoded by MetaCyc_GHTI_1593_MONOMER or MetaCyc_GHTI_1594_MONOMER.
- CoA + 2-oxoglutarate + NAD(+) <-> NADH(2-) + CO(2) + succinyl-CoA(5-) in the intracellular. 2-Oxoglutarate dehydrogenase complex (EC 1.2.1.52, 1.2.4.2, 1.8.1.4, 2.3.1.61), encoded by MCUP_RS01420 [Mcup_0278] or MCUP_RS01610 [Mcup_0313] or MCUP_RS03500 [Mcup_0680] or MCUP_RS05455 [Mcup_1163] or MCUP_RS07375 [Mcup_1569] or MCUP_RS07380 [Mcup_1570].
- 2 H(+) + 2-oxoglutarate + Enzyme N6-(lipoyl)lysine <-> CO(2) + [Dihydrolipoyllysine-residue succinyltransferase] S-succinyldihydrolipoyllysine in the intracellular. 2-oxoglutarate:[dihydrolipoyllysine-residue succinyltransferase]-lipoyllysine 2-oxidoreductase (decarboxylating, acceptor-succinylating) (EC 1.2.4.2), encoded by MCUP_RS01420 [Mcup_0278] or MCUP_RS01610 [Mcup_0313] or MCUP_RS03500 [Mcup_0680] or MCUP_RS05455 [Mcup_1163] or MCUP_RS07375 [Mcup_1569] or MCUP_RS07380 [Mcup_1570].
- H(+) + formate <-> CO(2) + H2 in the intracellular. R09094, encoded by fdhF [Mcup_0745] or fdhF [Mcup_0891] or MetaCyc_GHTI_828_MONOMER.
- NAD(+) + (2R,3S)-3-isopropylmalate(2-) <-> NADH(2-) + CO(2) + 4-methyl-2-oxopentanoate in the intracellular. RXN-13158.c (EC 1.1.1.85), encoded by MCUP_RS09345 [Mcup_1970] or MetaCyc_GHTI_2001_MONOMER.
- H(+) + 2-acetyllactate + an oxidized electron acceptor <-> CO(2) + butane-2,3-dione + AH2 in the intracellular. MNXR63289_i, no gene assigned.
- AH2 + fumarate(2-) <-> succinate(2-) + an oxidized electron acceptor in the intracellular. succinate:acceptor oxidoreductase (EC 1.3.99.1), encoded by MCUP_RS06525 [Mcup_1393] or MCUP_RS06530 [Mcup_1394] or MCUP_RS06535 [Mcup_1395] or MetaCyc_GHTI_1416_MONOMER or MetaCyc_GHTI_1417_MONOMER.
- H(+) + H2O + chlorite + an oxidized electron acceptor <-> AH2 + chlorate in the intracellular. Chlorite:acceptor oxidoreductase (EC 1.97.1.1), no gene assigned.
- H2O + carbon monoxide + an oxidized electron acceptor <-> CO(2) + AH2 in the intracellular. MNXR58298_i (EC 1.2.99.2), encoded by MetaCyc_GHTI_1545_MONOMER or MetaCyc_GHTI_1546_MONOMER or MetaCyc_GHTI_1793_MONOMER.
- H(+) + formate + an oxidized electron acceptor <-> CO(2) + AH2 in the intracellular. formate:acceptor oxidoreductase (EC 1.1.99.33), encoded by MetaCyc_GHTI_769_MONOMER or MetaCyc_GHTI_915_MONOMER.
- H(+) + AH2 + δ-(1)-pyrroline 2-carboxylate <-> an oxidized electron acceptor + D-proline zwitterion in the intracellular. MNXR62324_i (EC 1.5.99.13), encoded by MetaCyc_GHTI_845_MONOMER.
- H(+) + NADH(2-) + an oxidized electron acceptor <-> AH2 + NAD(+) in the intracellular. NADH:acceptor oxidoreductase (EC 1.6.99.3, 1.6.99.5), encoded by MetaCyc_GHTI_392_MONOMER or MetaCyc_GHTI_393_MONOMER or MetaCyc_GHTI_396_MONOMER or MetaCyc_GHTI_397_MONOMER or MetaCyc_GHTI_398_MONOMER or MetaCyc_GHTI_399_MONOMER or MetaCyc_GHTI_400_MONOMER or MetaCyc_GHTI_285_MONOMER.
- 2 H(+) + AMP + HSO(3)(-) + an oxidized electron acceptor <-> AH2 + adenosine 5'-phosphosulfate in the intracellular. AMP,sulfite:acceptor oxidoreductase (adenosine-5'-phosphosulfate-forming) (EC 1.8.99.2), encoded by MetaCyc_GHTI_1419_MONOMER.
- CoA + 2-oxoglutarate + NAD(+) <-> NADH(2-) + CO(2) + succinyl-CoA in the intracellular. MNXR61625_i, encoded by MetaCyc_GHTI_1350_MONOMER.
- (R)-methylmalonyl-CoA <-> succinyl-CoA in the intracellular. MNXR62033_i (EC 5.4.99.2), encoded by MetaCyc_GHTI_244_MONOMER or MetaCyc_GHTI_1540_MONOMER.
- H(+) + NADPH + succinyl-CoA <-> CoA + 4-oxobutanoate + NADP(+) in the intracellular. MNXR63636_i (EC 1.2.1.76), encoded by MetaCyc_GHTI_1451_MONOMER.
- H(+) + NADPH + 2,5-diamino-4-hydroxy-6-(5-phosphonatoribosylamino)pyrimidine(3-) <-> NADP(+) + 2,5-diamino-6-(5-phospho-D-ribitylamino)pyrimidin-4(3H)-one in the intracellular. MNXR55299_i (EC 1.1.1.302), encoded by MetaCyc_GHTI_22_MONOMER.
- H(+) + aldehyde + NADPH <-> NADP(+) + a primary alcohol in the intracellular. primary_alcohol:NADP+ oxidoreductase (EC 1.1.1.2, 1.1.1.71), encoded by MetaCyc_GHTI_178_MONOMER or MetaCyc_GHTI_1240_MONOMER or MetaCyc_GHTI_1526_MONOMER or MetaCyc_GHTI_1673_MONOMER or MetaCyc_GHTI_1705_MONOMER or MetaCyc_GHTI_1901_MONOMER.
- a primary alcohol + phosphate <-> phosphate monoester (0) + H2O in the intracellular. phosphate-monoester phosphohydrolase (EC 3.1.3.1, 3.1.3.2), encoded by MetaCyc_GHTI_1077_MONOMER.
- [protein]-disulfide + H2O + a primary alcohol <-> alkyl hydroperoxide + 2 peptidyl-cysteine in the intracellular. MNXR61450_i (EC 1.11.1.15), encoded by MetaCyc_GHTI_737_MONOMER.
- thioredoxin + alkyl hydroperoxide <-> thioredoxin disulfide + H2O + a primary alcohol in the intracellular. MNXR63926_i (EC 1.11.1.15), encoded by MetaCyc_GHTI_737_MONOMER.
- a primary alcohol + 2 an oxidized cytochrome c550 <-> aldehyde + 2 a reduced cytochrome c550 in the intracellular. MNXR37387_i (EC 1.1.2.8), encoded by MetaCyc_GHTI_178_MONOMER or MetaCyc_GHTI_1240_MONOMER or MetaCyc_GHTI_1526_MONOMER or MetaCyc_GHTI_1673_MONOMER or MetaCyc_GHTI_1705_MONOMER or MetaCyc_GHTI_1901_MONOMER.
- a primary alcohol + an oxidized azurin <-> aldehyde + a reduced azurin in the intracellular. alcohol:azurin oxidoreductase (EC 1.1.9.1), encoded by MetaCyc_GHTI_178_MONOMER or MetaCyc_GHTI_1240_MONOMER or MetaCyc_GHTI_1526_MONOMER or MetaCyc_GHTI_1673_MONOMER or MetaCyc_GHTI_1705_MONOMER or MetaCyc_GHTI_1901_MONOMER.
- 2 an oxidized cytochrome cL + a primary alcohol <-> 2 a reduced cytochrome cL + aldehyde in the intracellular. MNXR37386_i (EC 1.1.2.7), encoded by MetaCyc_GHTI_178_MONOMER or MetaCyc_GHTI_1240_MONOMER or MetaCyc_GHTI_1526_MONOMER or MetaCyc_GHTI_1673_MONOMER or MetaCyc_GHTI_1705_MONOMER or MetaCyc_GHTI_1901_MONOMER.
- thioredoxin + a protein-L-methionine-(S)-S-oxide <-> thioredoxin disulfide + H2O + L-methionine zwitterion in the intracellular. MNXR63596_i (EC 1.8.4.11), encoded by MetaCyc_GHTI_1454_MONOMER.
- 3 H(+) + 5'-deoxyadenosine + formate + L-methionine zwitterion + 4-amino-2-methyl-5-phosphonatomethylpyrimidine(2-) + carbon monoxide <-> S-adenosyl-L-methionine + 5-amino-1-(5-phosphonato-D-ribosyl)imidazol-3-ium in the intracellular. MNXR57577_i (EC 4.1.99.17), encoded by MetaCyc_GHTI_1239_MONOMER.
- 2 H(+) + S-adenosyl-L-homocysteine + cobalt-precorrin-6A <-> S-adenosyl-L-methionine + cobalt-precorrin-5B in the intracellular. MNXR9218_i (EC 2.1.1.195), encoded by MetaCyc_GHTI_195_MONOMER.
- H2O + cobalt-precorrin-5A <-> H(+) + cobalt-precorrin-5B + acetaldehyde in the intracellular. MNXR9226_i (EC 3.7.1.12), encoded by MetaCyc_GHTI_207_MONOMER.
- ethanol + L-glutamine residue <-> an ubiquinol + acetaldehyde in the intracellular. MNXR62271_i (EC 1.1.5.5), encoded by MetaCyc_GHTI_178_MONOMER or MetaCyc_GHTI_1240_MONOMER or MetaCyc_GHTI_1526_MONOMER or MetaCyc_GHTI_1673_MONOMER or MetaCyc_GHTI_1705_MONOMER or MetaCyc_GHTI_1901_MONOMER.
- H(+) + an ubiquinol + δ-(1)-pyrroline 2-carboxylate <-> L-glutamine residue + D-proline zwitterion in the intracellular. MNXR62327_i (EC 1.4.5.-), encoded by MetaCyc_GHTI_845_MONOMER.
- beta-D-glucose + L-glutamine residue <-> an ubiquinol + D-glucono-1,5-lactone in the intracellular. MNXR61961_i (EC 1.1.5.2), no gene assigned.
- succinate(2-) + L-glutamine residue <-> an ubiquinol + fumarate(2-) in the intracellular. MNXR64189_i (EC 1.3.5.1), encoded by MetaCyc_GHTI_1416_MONOMER or MetaCyc_GHTI_1417_MONOMER or MetaCyc_GHTI_1418_MONOMER or MetaCyc_GHTI_1419_MONOMER.
- 5 H(+) + NADH(2-) + L-glutamine residue <-> 4 H(+) + an ubiquinol + NAD(+) in the intracellular. MNXR62045_i (EC 1.6.5.3), encoded by MetaCyc_GHTI_392_MONOMER or MetaCyc_GHTI_393_MONOMER or MetaCyc_GHTI_394_MONOMER or MetaCyc_GHTI_395_MONOMER or MetaCyc_GHTI_396_MONOMER or MetaCyc_GHTI_397_MONOMER or MetaCyc_GHTI_398_MONOMER or MetaCyc_GHTI_399_MONOMER or MetaCyc_GHTI_400_MONOMER or MetaCyc_GHTI_830_MONOMER.
- H(+) + NADH(2-) + L-glutamine residue <-> an ubiquinol + NAD(+) in the intracellular. MNXR63912_i (EC 1.6.5.3, 1.6.5.9), encoded by MetaCyc_GHTI_392_MONOMER or MetaCyc_GHTI_393_MONOMER or MetaCyc_GHTI_394_MONOMER or MetaCyc_GHTI_395_MONOMER or MetaCyc_GHTI_396_MONOMER or MetaCyc_GHTI_397_MONOMER or MetaCyc_GHTI_398_MONOMER or MetaCyc_GHTI_399_MONOMER or MetaCyc_GHTI_400_MONOMER.
- (S)-dihydroorotate + L-glutamine residue <-> an ubiquinol + orotate in the intracellular. MNXR63948_i (EC 1.3.5.2, 1.3.99.11), encoded by MetaCyc_GHTI_334_MONOMER.
- NADH(2-) + CO(2) + 2-oxobutanoate <-> β-methyl-D-malate + NAD(+) in the intracellular. MNXR63378_i, encoded by MetaCyc_GHTI_2001_MONOMER.
- H(+) + NADH(2-) + 3-methylthiopropanal <-> 3-methylthiopropanol + NAD(+) in the intracellular. MNXR22914_i (EC 1.1.1.1), encoded by MetaCyc_GHTI_178_MONOMER or MetaCyc_GHTI_1240_MONOMER or MetaCyc_GHTI_1526_MONOMER or MetaCyc_GHTI_1673_MONOMER or MetaCyc_GHTI_1705_MONOMER or MetaCyc_GHTI_1901_MONOMER.
- H(+) + NADH(2-) + ketone <-> a secondary alcohol + NAD(+) in the intracellular. Secondary_alcohol:NAD+ oxidoreductase (EC 1.1.1.1, 1.1.1.-), encoded by MetaCyc_GHTI_178_MONOMER or MetaCyc_GHTI_1240_MONOMER or MetaCyc_GHTI_1526_MONOMER or MetaCyc_GHTI_1673_MONOMER or MetaCyc_GHTI_1705_MONOMER or MetaCyc_GHTI_1901_MONOMER.
- H(+) + NADH(2-) + 3-methoxy-4-hydroxyphenylglycolaldehyde <-> 3-methoxy-4-hydroxyphenylglycol + NAD(+) in the intracellular. MNXR21100_i (EC 1.1.1.1), encoded by MetaCyc_GHTI_178_MONOMER or MetaCyc_GHTI_1240_MONOMER or MetaCyc_GHTI_1526_MONOMER or MetaCyc_GHTI_1673_MONOMER or MetaCyc_GHTI_1705_MONOMER or MetaCyc_GHTI_1901_MONOMER.
- phytol + NAD(+) <-> phytenal: C20H38O + NADH(2-) + H(+) in the intracellular. RXN66-478, encoded by MetaCyc_GHTI_178_MONOMER or MetaCyc_GHTI_1240_MONOMER or MetaCyc_GHTI_1526_MONOMER or MetaCyc_GHTI_1673_MONOMER or MetaCyc_GHTI_1705_MONOMER or MetaCyc_GHTI_1901_MONOMER.
- NADH(2-) + H2O <-> (6S)-6beta-hydroxy-1,4,5,6-tetrahydronicotinamide adenine dinucleotide in the intracellular. MNXR22348_i, no gene assigned.
- NADH(2-) + H2O <-> (6R)-6beta-hydroxy-1,4,5,6-tetrahydronicotinamide adenine dinucleotide in the intracellular. MNXR22349_i, no gene assigned.
- H(+) + NADH(2-) + 3-methylbutanal <-> isoamylol + NAD(+) in the intracellular. 3-Methylbutanol:NAD(P) oxidoreductase (EC 1.1.1.1, 1.1.1.265), encoded by MetaCyc_GHTI_178_MONOMER or MetaCyc_GHTI_1240_MONOMER or MetaCyc_GHTI_1526_MONOMER or MetaCyc_GHTI_1673_MONOMER or MetaCyc_GHTI_1705_MONOMER or MetaCyc_GHTI_1901_MONOMER.
- H(+) + NADH(2-) + 3-indoleglycolaldehyde <-> NAD(+) + indole-3-glycol in the intracellular. MNXR22689_i (EC 1.1.1.1), encoded by MetaCyc_GHTI_178_MONOMER or MetaCyc_GHTI_1240_MONOMER or MetaCyc_GHTI_1526_MONOMER or MetaCyc_GHTI_1673_MONOMER or MetaCyc_GHTI_1705_MONOMER or MetaCyc_GHTI_1901_MONOMER.
- H(+) + NADH(2-) + isobutyraldehyde <-> isobutanol + NAD(+) in the intracellular. MNXR22890_i (EC 1.1.1.1), encoded by MetaCyc_GHTI_178_MONOMER or MetaCyc_GHTI_1240_MONOMER or MetaCyc_GHTI_1526_MONOMER or MetaCyc_GHTI_1673_MONOMER or MetaCyc_GHTI_1705_MONOMER or MetaCyc_GHTI_1901_MONOMER.
- H(+) + NADH(2-) + 2-methylbutanal <-> 2-methylbutan-1-ol + NAD(+) in the intracellular. MNXR22908_i (EC 1.1.1.1), encoded by MetaCyc_GHTI_178_MONOMER or MetaCyc_GHTI_1240_MONOMER or MetaCyc_GHTI_1526_MONOMER or MetaCyc_GHTI_1673_MONOMER or MetaCyc_GHTI_1705_MONOMER or MetaCyc_GHTI_1901_MONOMER.
- H(+) + NADH(2-) + (5-hydroxyindol-3-yl)acetaldehyde <-> NAD(+) + 5-hydroxytryptophol in the intracellular. MNXR21032_i (EC 1.1.1.1), encoded by MetaCyc_GHTI_178_MONOMER or MetaCyc_GHTI_1240_MONOMER or MetaCyc_GHTI_1526_MONOMER or MetaCyc_GHTI_1673_MONOMER or MetaCyc_GHTI_1705_MONOMER or MetaCyc_GHTI_1901_MONOMER.
- 2 H(+) + NADH(2-) + sirohydrochlorin <-> H(+) + precorrin-2(7-) + NAD(+) in the intracellular. MNXR61936_i (EC 1.3.1.76), encoded by MetaCyc_GHTI_1883_MONOMER.
- H(+) + precorrin-3A(7-) + S-adenosyl-L-homocysteine <-> S-adenosyl-L-methionine + precorrin-2(7-) in the intracellular. MNXR4115_i (EC 2.1.1.130), encoded by MetaCyc_GHTI_1435_MONOMER.
- S-adenosyl-L-homocysteine + precorrin-2(7-) <-> S-adenosyl-L-methionine + precorrin-1(8-) in the intracellular. MNXR6043_i (EC 2.1.1.107), encoded by MetaCyc_GHTI_206_MONOMER or MetaCyc_GHTI_1435_MONOMER or MetaCyc_GHTI_1436_MONOMER or MetaCyc_GHTI_1518_MONOMER.
- H(+) + S-adenosyl-L-homocysteine + precorrin-1(8-) <-> S-adenosyl-L-methionine + uroporphyrinogen III(8-) in the intracellular. S-adenosyl-L-methionine:uroporphyrinogen-III C-methyltransferase (EC 2.1.1.107), encoded by MetaCyc_GHTI_707_MONOMER or MetaCyc_GHTI_1247_MONOMER or MetaCyc_GHTI_1518_MONOMER or MetaCyc_GHTI_1721_MONOMER or MetaCyc_GHTI_1727_MONOMER or MetaCyc_GHTI_1746_MONOMER or MetaCyc_GHTI_1883_MONOMER.
- S-adenosyl-L-homocysteine + cobalt-precorrin-5A <-> S-adenosyl-L-methionine + cobalt-precorrin-4 in the intracellular. MNXR37817_i (EC 2.1.1.133), encoded by MetaCyc_GHTI_1436_MONOMER.
- H(+) + S-adenosyl-L-methionine + cobalt-precorrin-3 <-> S-adenosyl-L-homocysteine + cobalt-precorrin-4 in the intracellular. MNXR37816_i (EC 2.1.1.131), encoded by MetaCyc_GHTI_206_MONOMER.
- H(+) + S-adenosyl-L-homocysteine + cobalt-precorrin-3 <-> S-adenosyl-L-methionine + cobalt-precorrin-2 in the intracellular. MNXR37815_i (EC 2.1.1.151), encoded by MetaCyc_GHTI_1435_MONOMER.
- 4 H(+) + cobalt-precorrin-2 <-> precorrin-2(7-) + Co(2+) in the intracellular. MNXR63613_i (EC 4.99.1.3), encoded by MetaCyc_GHTI_67_MONOMER.
- H(+) + 2 S-adenosyl-L-homocysteine + precorrin-2(7-) <-> 2 S-adenosyl-L-methionine + uroporphyrinogen III(8-) in the intracellular. MNXR5286_i (EC 2.1.1.107), encoded by MetaCyc_GHTI_707_MONOMER or MetaCyc_GHTI_1247_MONOMER or MetaCyc_GHTI_1518_MONOMER or MetaCyc_GHTI_1721_MONOMER or MetaCyc_GHTI_1727_MONOMER or MetaCyc_GHTI_1746_MONOMER.
- 2 H(+) + precorrin-4(8-) + S-adenosyl-L-homocysteine <-> S-adenosyl-L-methionine + precorrin-3B in the intracellular. MNXR36765_i (EC 2.1.1.131), encoded by MetaCyc_GHTI_206_MONOMER.
- H2O + NAD(+) + precorrin-3B <-> H(+) + NADH(2-) + precorrin-3A(7-) + dioxygen in the intracellular. MNXR37261_i (EC 1.14.13.83), no gene assigned.
- 2 H(+) + AMP + NMNH <-> NADH(2-) + H2O in the intracellular. MNXR9877_i (EC 3.6.1.18, 3.6.1.22, 3.6.1.9), encoded by MetaCyc_GHTI_968_MONOMER or MetaCyc_GHTI_1538_MONOMER or MetaCyc_GHTI_1876_MONOMER.
- H(+) + NADH(2-) + 3,24-dioxocholest-4-en-26-oyl-CoA <-> NAD(+) + 24-hydroxy-3-oxocholest-4-en-26-oyl-CoA in the intracellular. MNXR22320_i (EC 1.1.1.35), encoded by MetaCyc_GHTI_836_MONOMER or MetaCyc_GHTI_1712_MONOMER.
- H(+) + NADH(2-) + 3-oxo-fatty acyl-CoA(4-) <-> a (3S)-3-hydroxyacyl-CoA + NAD(+) in the intracellular. MNXR61444_i (EC 1.1.1.211, 1.1.1.35), encoded by MetaCyc_GHTI_836_MONOMER or MetaCyc_GHTI_1712_MONOMER.
- H(+) + NADH(2-) + 3,22-dioxochol-4-en-24-oyl-CoA <-> NAD(+) + 22-hydroxy-3-oxochol-4-en-24-oyl-CoA in the intracellular. MNXR22324_i (EC 1.1.1.35), encoded by MetaCyc_GHTI_836_MONOMER or MetaCyc_GHTI_1712_MONOMER.
- H(+) + NADH(2-) + 3-[(3aS,4S,5R,7aS)-5-hydroxy-7a-methyl-1-oxo-octahydro-1H-inden-4-yl]-3-oxopropanoyl-CoA <-> NAD(+) + 3-[(3aS,4S,5R,7aS)-5-hydroxy-7a-methyl-1-oxo-octahydro-1H-inden-4-yl]-3-hydroxypropanoyl-CoA in the intracellular. MNXR22345_i (EC 1.1.1.35), encoded by MetaCyc_GHTI_836_MONOMER or MetaCyc_GHTI_1712_MONOMER.
- H(+) + NADH(2-) + 4-hydroxybenzoyl-acetyl-CoA <-> 3-(4-hydroxyphenyl)-3-hydroxy-propionyl-CoA + NAD(+) in the intracellular. MNXR21331_i (EC 1.1.1.35), encoded by MetaCyc_GHTI_836_MONOMER or MetaCyc_GHTI_1712_MONOMER.
- H(+) + NADH(2-) + 3-oxohexanoyl-CoA <-> (S)-3-hydroxyhexanoyl-CoA + NAD(+) in the intracellular. MNXR62629_i (EC 1.1.1.35), no gene assigned.
- H(+) + NADH(2-) + 3-oxodecanoyl-CoA <-> (S)-3-hydroxydecanoyl-CoA + NAD(+) in the intracellular. MNXR62610_i (EC 1.1.1.35), no gene assigned.
- H(+) + NADH(2-) + acetoacetyl-CoA <-> (S)-3-hydroxybutanoyl-CoA(4-) + NAD(+) in the intracellular. MNXR62429_i (EC 1.1.1.35), encoded by MetaCyc_GHTI_1704_MONOMER.
- H(+) + NADPH + acetoacetyl-CoA <-> (S)-3-hydroxybutanoyl-CoA(4-) + NADP(+) in the intracellular. MNXR61626_i (EC 1.1.1.157), encoded by MetaCyc_GHTI_836_MONOMER or MetaCyc_GHTI_1712_MONOMER.
- H(+) + NADPH + precorrin-6A <-> NADP(+) + precorrin-6B in the intracellular. MNXR32099_i (EC 1.3.1.54), no gene assigned.
- H(+) + NADPH + acryloyl-CoA(4-) <-> NADP(+) + propanoyl-CoA in the intracellular. MNXR63690_i (EC 1.3.1.84), encoded by MetaCyc_GHTI_833_MONOMER.
- glyoxylate + propanoyl-CoA <-> (2R,3S)-β-methylmalyl-CoA in the intracellular. MNXR63650_i, no gene assigned.
- H(+) + (S)-methylmalonyl-CoA <-> CO(2) + propanoyl-CoA in the intracellular. MNXR62031_i (EC 4.1.1.41), encoded by MetaCyc_GHTI_882_MONOMER or MetaCyc_GHTI_1952_MONOMER or MetaCyc_GHTI_1953_MONOMER.
- H(+) + (R)-methylmalonyl-CoA <-> CO(2) + propanoyl-CoA in the intracellular. MNXR63862_i (EC 4.1.1.41), encoded by MetaCyc_GHTI_882_MONOMER or MetaCyc_GHTI_1952_MONOMER or MetaCyc_GHTI_1953_MONOMER.
- H(+) + NADH(2-) + acryloyl-CoA(4-) <-> NAD(+) + propanoyl-CoA in the intracellular. MNXR63566_i (EC 1.3.1.-), encoded by MetaCyc_GHTI_833_MONOMER.
- H(+) + NADH(2-) + oxalatosuccinate(3-) <-> D-threo-isocitrate(3-) + NAD(+) in the intracellular. MNXR5767_i (EC 1.1.1.-, 1.1.1.41), encoded by MetaCyc_GHTI_1445_MONOMER.
- H(+) + oxalatosuccinate(3-) + NADPH <-> D-threo-isocitrate(3-) + NADP(+) in the intracellular. MNXR5632_i (EC 1.1.1.-, 1.1.1.42), encoded by MetaCyc_GHTI_1445_MONOMER.
- D-threo-isocitrate(3-) + NAD(+) <-> NADH(2-) + CO(2) + 2-oxoglutarate in the intracellular. MNXR3068_i (EC 1.1.1.286, 1.1.1.41), encoded by MetaCyc_GHTI_1445_MONOMER.
- D-threo-isocitrate(3-) + NADP(+) <-> CO(2) + 2-oxoglutarate + NADPH in the intracellular. MNXR3069_i (EC 1.1.1.42), encoded by MetaCyc_GHTI_1445_MONOMER.
- 2 H(+) + a [2-oxoglutarate dehydrogenase E2 protein] N6-lipoyl-L-lysine + 2-oxoglutarate <-> a [2-oxoglutarate dehydrogenase E2 protein] N6-S-succinyldihydrolipoyl-L-lysine + CO(2) in the intracellular. MNXR19607_i (EC 1.2.4.2), no gene assigned.
- H(+) + a [2-oxoglutarate dehydrogenase E2 protein] N6-dihydrolipoyl-L-lysine + succinyl-CoA <-> CoA + a [2-oxoglutarate dehydrogenase E2 protein] N6-S-succinyldihydrolipoyl-L-lysine in the intracellular. MNXR63852_i (EC 2.3.1.61), no gene assigned.
- H(+) + a 2(R)-hydroperoxy fatty acid <-> CO(2) + H2O + fatty aldehyde in the intracellular. MNXR63219_i, no gene assigned.